Metabolic pathways - Dipodomys merriami (Merriam's kangaroo rat) (part 7 of 12)
KEGG pathway dmer01100
Organism: Dipodomys merriami (Merriam's kangaroo rat) (Eukaryotes > Animals > Mammals > Rodents)
Derived from the reference map by orthology, which does not show that the pathway is active here.
Only part of this genome's gene assignments is listed here.

[Further reactions]
  Methylmalonate <=> (R)-Methylmalonyl-CoA. Methylmalonate + CoA + ATP <=> (R)-Methylmalonyl-CoA + AMP + Diphosphate (R03383, EC 6.2.1.-). Catalysed by malonyl-CoA/methylmalonyl-CoA synthetase: Acsf3 (138803773), 138822819.
  Propanoyl-CoA <=> 2-Methylacetoacetyl-CoA. Propanoyl-CoA + Acetyl-CoA <=> CoA + 2-Methylacetoacetyl-CoA (R00927, EC 2.3.1.16). Catalysed by acetyl-CoA acyltransferase 2: Acaa2; acetyl-CoA acyltransferase: Hadhb; acetyl-CoA acyltransferase 1: Acaa1.
  Propanoyl-CoA <=> Enzyme N6-(S-propyldihydrolipoyl)lysine. Propanoyl-CoA + Enzyme N6-(dihydrolipoyl)lysine <=> CoA + Enzyme N6-(S-propyldihydrolipoyl)lysine (R10998, EC 2.3.1.168). Catalysed by 2-oxoisovalerate dehydrogenase E2 component (dihydrolipoyl transacylase): 138804447, Dbt.
  2,5-Dichloro-4-oxohex-2-enedioate <=> 2,5-Dichloro-carboxymethylenebut-2-en-4-olide. 2,5-Dichloro-carboxymethylenebut-2-en-4-olide + H2O <=> 2,5-Dichloro-4-oxohex-2-enedioate (R06835, EC 3.1.1.45). Catalysed by carboxymethylenebutenolidase: Cmbl (138841481).
  L-Glutamate <=> L-Glutamine. L-Glutamine + H2O <=> L-Glutamate + Ammonia (R00256, EC 3.5.1.2, 6.3.5.5). Catalysed by glutaminase: Gls (138809209), Gls2 (138842100); carbamoyl-phosphate synthase / aspartate carbamoyltransferase / dihydroorotase: Cad.
  2-Oxoglutaramate <=> 2-Oxoglutarate. 2-Oxoglutaramate + H2O <=> 2-Oxoglutarate + Ammonia (R00269, EC 3.5.1.3). Catalysed by omega-amidase: Nit2 (138832410).
  L-Glutamate <=> (S)-1-Pyrroline-5-carboxylate. (S)-1-Pyrroline-5-carboxylate + NAD+ + 2 H2O <=> L-Glutamate + NADH + H+ (R00707, EC 1.2.1.88). Catalysed by 1-pyrroline-5-carboxylate dehydrogenase: Aldh4a1.
  2-Oxoglutarate <=> L-Glutamate. L-Glutamate + NAD+ + H2O <=> 2-Oxoglutarate + Ammonia + NADH + H+ (R00243, EC 1.4.1.3). Catalysed by glutamate dehydrogenase (NAD(P)+): Glud1, 138836410.
  Glycine + 2-Oxoglutarate <=> Glyoxylate + L-Glutamate. Glycine + H2O + Oxygen <=> Glyoxylate + Ammonia + Hydrogen peroxide (R00366, EC 1.4.3.3). Catalysed by D-amino-acid oxidase: Dao (138808435), 138829822.
  Glyoxylate <=> Glycolate. Glycolate + NADP+ <=> Glyoxylate + NADPH + H+ (R00465, EC 1.1.1.79). Catalysed by glyoxylate/hydroxypyruvate reductase: 138807551, Grhpr.
  Glyoxylate <=> (4R)-4-Hydroxy-2-oxoglutarate. (4R)-4-Hydroxy-2-oxoglutarate <=> Pyruvate + Glyoxylate (R00471, EC 4.1.3.16). Catalysed by 4-hydroxy-2-oxoglutarate aldolase: 138826190.
  (4R)-4-Hydroxy-2-oxoglutarate <=> L-erythro-4-Hydroxyglutamate. L-erythro-4-Hydroxyglutamate + 2-Oxoglutarate <=> (4R)-4-Hydroxy-2-oxoglutarate + L-Glutamate (R05052, EC 2.6.1.1). Catalysed by aspartate aminotransferase, mitochondrial: Got2.
  L-erythro-4-Hydroxyglutamate <=> L-1-Pyrroline-3-hydroxy-5-carboxylate. L-1-Pyrroline-3-hydroxy-5-carboxylate + NAD+ + 2 H2O <=> L-erythro-4-Hydroxyglutamate + NADH + H+ (R04444, EC 1.2.1.88). Catalysed by 1-pyrroline-5-carboxylate dehydrogenase: Aldh4a1.
  L-erythro-4-Hydroxyglutamate <=> L-1-Pyrroline-3-hydroxy-5-carboxylate. L-1-Pyrroline-3-hydroxy-5-carboxylate + NADP+ + 2 H2O <=> L-erythro-4-Hydroxyglutamate + NADPH + H+ (R04445, EC 1.2.1.88). Catalysed by 1-pyrroline-5-carboxylate dehydrogenase: Aldh4a1.
  L-erythro-4-Hydroxyglutamate <=> L-4-Hydroxyglutamate semialdehyde. L-erythro-4-Hydroxyglutamate + NADH + H+ <=> L-4-Hydroxyglutamate semialdehyde + NAD+ + H2O (R05051, EC 1.2.1.88). Catalysed by 1-pyrroline-5-carboxylate dehydrogenase: Aldh4a1.
  L-Serine + Glyoxylate <=> Glycine + Hydroxypyruvate. L-Serine + Pyruvate <=> Hydroxypyruvate + L-Alanine (R00585, EC 2.6.1.51). Catalysed by alanine-glyoxylate transaminase / serine-glyoxylate transaminase / serine-pyruvate transaminase: Agxt.
  Pyridoxine <=> Pyridoxine phosphate. ATP + Pyridoxine <=> ADP + Pyridoxine phosphate (R01909, EC 2.7.1.35). Catalysed by pyridoxine kinase: Pdxk (138832570).
  Pyridoxine <=> Pyridoxine phosphate. Pyridoxine + Orthophosphate <=> Pyridoxine phosphate + H2O (R01911, EC 3.1.3.74). Catalysed by pyridoxal phosphatase: Pdxp (138811916); pyridoxal phosphate phosphatase PHOSPHO2: Phospho2 (138826200).
  Glycine <=> L-2-Amino-3-oxobutanoic acid. Acetyl-CoA + Glycine <=> CoA + L-2-Amino-3-oxobutanoic acid (R00371, EC 2.3.1.29). Catalysed by glycine C-acetyltransferase: Gcat (138811729).
  Glycine <=> L-Threonine. L-Threonine <=> Glycine + Acetaldehyde (R00751, EC 4.1.2.48). Catalysed by threonine aldolase: 138807283.
  L-Threonine <=> L-2-Amino-3-oxobutanoic acid. L-Threonine + NAD+ <=> L-2-Amino-3-oxobutanoic acid + NADH + H+ (R01465, EC 1.1.1.103). Catalysed by threonine 3-dehydrogenase: 138823085.
  L-Aspartate <=> N-Acetyl-L-aspartate. Acetyl-CoA + L-Aspartate <=> CoA + N-Acetyl-L-aspartate (R00487, EC 2.3.1.17). Catalysed by aspartate N-acetyltransferase: Aspnat (138826511).
  L-Aspartate <=> N-Acetyl-L-aspartate. N-Acetyl-L-aspartate + H2O <=> Acetate + L-Aspartate (R00488, EC 3.5.1.15). Catalysed by aspartoacylase: Aspa (138813346).
  D-Aspartate <=> Oxaloacetate. D-Aspartate + H2O + Oxygen <=> Oxaloacetate + Ammonia + Hydrogen peroxide (R00359, EC 1.4.3.1). Catalysed by D-aspartate oxidase: Ddo (138819223).
  Acetate <=> Acetyl-CoA. Acetyl-CoA + H2O <=> CoA + Acetate (R00227, EC 3.1.2.1). Catalysed by acetyl-CoA hydrolase: 138807215, Acot12 (138832916).
  Acetate <=> Acetyl adenylate. ATP + Acetate <=> Diphosphate + Acetyl adenylate (R00316, EC 6.2.1.1). Catalysed by acetyl-CoA synthetase: Acss1, Acss2.
  Acetyl adenylate <=> Acetyl-CoA. Acetyl adenylate + CoA <=> AMP + Acetyl-CoA (R00236, EC 6.2.1.1). Catalysed by acetyl-CoA synthetase: Acss1, Acss2.
  Acetaldehyde <=> Acetate. Acetaldehyde + NAD+ + H2O <=> Acetate + NADH + H+ (R00710, EC 1.2.1.3). Catalysed by aldehyde dehydrogenase (NAD+): 138816180; aldehyde dehydrogenase family 9 member A1: Aldh9a1.
  Acetaldehyde <=> Acetate. Acetaldehyde + NADP+ + H2O <=> Acetate + NADPH + H+ (R00711, EC 1.2.1.5). Catalysed by aldehyde dehydrogenase (NAD(P)+): 138818744, Aldh3b1, Aldh3a1.
  Acetyl phosphate <=> Acetate. Acetyl phosphate + H2O <=> Acetate + Orthophosphate (R00317, EC 3.6.1.7). Catalysed by acylphosphatase: Acyp2 (138829282), Acyp1 (138832232).
  Pyruvate <=> Acetyl-CoA. Pyruvate + CoA + NAD+ <=> Acetyl-CoA + CO2 + NADH + H+ (R00209, EC 1.2.1.104). Catalysed by pyruvate dehydrogenase E1 component subunit alpha: Pdha2 (138826780), Pdha1 (138840451); pyruvate dehydrogenase E1 component subunit beta: Pdhb (138824705); dihydrolipoyl dehydrogenase: Dld; pyruvate dehydrogenase E2 component (dihydrolipoyllysine-residue acetyltransferase): Dlat (138838932).
  Pyruvate <=> (S)-Lactate. (S)-Lactate + NAD+ <=> Pyruvate + NADH + H+ (R00703, EC 1.1.1.27). Catalysed by L-lactate dehydrogenase: Ldhb (138820118), Ldha (138834066).
  Pyruvate <=> L-Cysteine. L-Cysteine + H2O <=> Hydrogen sulfide + Pyruvate + Ammonia (R00782, EC 4.4.1.1, 4.4.1.13). Catalysed by kynurenine---oxoglutarate transaminase / cysteine-S-conjugate beta-lyase / glutamine---phenylpyruvate transaminase: Kyat3, Kyat1; cystathionine gamma-lyase: Cth.
  L-Cystine <=> Thiocysteine. L-Cystine + H2O <=> Pyruvate + Ammonia + Thiocysteine (R02408, EC 4.4.1.1, 4.4.1.13). Catalysed by kynurenine---oxoglutarate transaminase / cysteine-S-conjugate beta-lyase / glutamine---phenylpyruvate transaminase: Kyat3, Kyat1; cystathionine gamma-lyase: Cth.
  L-Cysteate <=> 3-Sulfopyruvate. L-Cysteate + 2-Oxoglutarate <=> 3-Sulfopyruvate + L-Glutamate (R02433, EC 2.6.1.1). Catalysed by aspartate aminotransferase, mitochondrial: Got2.
  Pyruvate <=> Mercaptopyruvate. Mercaptopyruvate + Thioredoxin <=> Hydrogen sulfide + Pyruvate + Thioredoxin disulfide (R03105, EC 2.8.1.2). Catalysed by thiosulfate/3-mercaptopyruvate sulfurtransferase: 138823823.
  Mercaptopyruvate <=> L-Cysteine. L-Cysteine + 2-Oxoglutarate <=> Mercaptopyruvate + L-Glutamate (R00895, EC 2.6.1.3). Catalysed by cysteine transaminase: Cisd1 (138826082).
  3-Sulfinylpyruvate <=> 3-Sulfino-L-alanine. 3-Sulfino-L-alanine + 2-Oxoglutarate <=> 3-Sulfinylpyruvate + L-Glutamate (R02619, EC 2.6.1.1). Catalysed by aspartate aminotransferase, mitochondrial: Got2.
  3-Sulfino-L-alanine <=> L-Cysteine. L-Cysteine + Oxygen <=> 3-Sulfino-L-alanine (R00893, EC 1.13.11.20). Catalysed by cysteine dioxygenase: Cdo1 (138833159).
  L-Cysteine + [Enzyme]-cysteine <=> [Enzyme]-S-sulfanylcysteine. [Enzyme]-cysteine + L-Cysteine <=> [Enzyme]-S-sulfanylcysteine + L-Alanine (R07460, EC 2.8.1.7). Catalysed by cysteine desulfurase: Nfs1 (138816933).
  3-Sulfino-L-alanine <=> Hypotaurine. 3-Sulfino-L-alanine <=> Hypotaurine + CO2 (R02466, EC 4.1.1.15). Catalysed by glutamate decarboxylase: Gad2, Gad1.
  Taurine <=> L-Cysteate. L-Cysteate <=> Taurine + CO2 (R01682, EC 4.1.1.15). Catalysed by glutamate decarboxylase: Gad2, Gad1.
  Mercaptopyruvate <=> L-Cysteine. L-Cysteine + 2-Oxoglutarate <=> Mercaptopyruvate + Glutamate (R00896, EC 2.6.1.1). Catalysed by aspartate aminotransferase, mitochondrial: Got2.
  Phosphoenolpyruvate <=> Pyruvate. Nucleoside triphosphate + Pyruvate <=> NDP + Phosphoenolpyruvate (R02320, EC 2.7.1.40). Catalysed by pyruvate kinase: Pkm.
  Oxaloacetate <=> L-Aspartate. L-Aspartate + H2O + Oxygen <=> Oxaloacetate + Ammonia + Hydrogen peroxide (R00357, EC 1.4.3.2). Catalysed by L-amino-acid oxidase: 138823663, 138835849.
  2-Oxoglutarate <=> Succinyl-CoA. 2-Oxoglutarate + CoA + NAD+ <=> Succinyl-CoA + CO2 + NADH + H+ (R08549, EC 1.2.1.105). Catalysed by 2-oxoglutarate dehydrogenase E1 component: Ogdh, Ogdhl; dihydrolipoyl dehydrogenase: Dld; 2-oxoglutarate dehydrogenase E2 component (dihydrolipoamide succinyltransferase): Dlst.
  D-Glutamate <=> D-Glutamine. D-Glutamine + H2O <=> D-Glutamate + Ammonia (R01579, EC 3.5.1.2). Catalysed by glutaminase: Gls, Gls2.
  trans,trans-Farnesyl diphosphate <=> Squalene. 2 trans,trans-Farnesyl diphosphate + NADPH + H+ <=> Squalene + 2 Diphosphate + NADP+ (R06223, EC 2.5.1.21). Catalysed by farnesyl-diphosphate farnesyltransferase: Fdft1.
  Zymosterol <=> 5alpha-Cholesta-7,24-dien-3beta-ol (R04804, EC 5.3.3.5). Catalysed by cholestenol Delta-isomerase: Ebp.
  Desmosterol <=> Cholesterol. Cholesterol + NADP+ <=> Desmosterol + H+ + NADPH (R01457, EC 1.3.1.72). Catalysed by Delta24-sterol reductase: Dhcr24.
  7-Dehydrodesmosterol <=> 7-Dehydrocholesterol. 7-Dehydrodesmosterol + NADPH + H+ <=> 7-Dehydrocholesterol + NADP+ (R07507, EC 1.3.1.72). Catalysed by Delta24-sterol reductase: Dhcr24.
  Lathosterol <=> 5alpha-Cholesta-7,24-dien-3beta-ol. Lathosterol + NADP+ <=> 5alpha-Cholesta-7,24-dien-3beta-ol + NADPH + H+ (R05703, EC 1.3.1.72). Catalysed by Delta24-sterol reductase: Dhcr24.
  2-Methylpropanoyl-CoA <=> 2-Methylprop-2-enoyl-CoA. 2-Methylpropanoyl-CoA + Acceptor <=> 2-Methylprop-2-enoyl-CoA + Reduced acceptor (R02661, EC 1.3.8.5, 1.3.8.7). Catalysed by acyl-CoA dehydrogenase: Acadm; short-chain 2-methylacyl-CoA dehydrogenase: Acadsb.
  2-Methylprop-2-enoyl-CoA <=> (S)-3-Hydroxyisobutyryl-CoA. 2-Methylprop-2-enoyl-CoA + H2O <=> (S)-3-Hydroxyisobutyryl-CoA (R04224, EC 4.2.1.17). Catalysed by enoyl-CoA hydratase: Echs1, 138822583; enoyl-CoA hydratase / 3-hydroxyacyl-CoA dehydrogenase / 3,2-trans-enoyl-CoA isomerase: 138832196; enoyl-CoA hydratase / long-chain 3-hydroxyacyl-CoA dehydrogenase: Hadha.
  (S)-3-Hydroxyisobutyryl-CoA <=> (S)-3-Hydroxyisobutyrate. (S)-3-Hydroxyisobutyryl-CoA + H2O <=> CoA + (S)-3-Hydroxyisobutyrate (R05064, EC 3.1.2.4). Catalysed by 3-hydroxyisobutyryl-CoA hydrolase: Hibch.
  (S)-3-Hydroxyisobutyrate <=> (S)-Methylmalonate semialdehyde. (S)-3-Hydroxyisobutyrate + NAD+ <=> (S)-Methylmalonate semialdehyde + NADH + H+ (R05066, EC 1.1.1.31). Catalysed by 3-hydroxyisobutyrate dehydrogenase: Hibadh (138809474).
  (S)-Methylmalonate semialdehyde <=> Propanoyl-CoA. (S)-Methylmalonate semialdehyde + CoA + NAD+ <=> Propanoyl-CoA + CO2 + NADH + H+ (R00935, EC 1.2.1.27). Catalysed by malonate-semialdehyde dehydrogenase (acetylating) / methylmalonate-semialdehyde dehydrogenase: Aldh6a1.
  (S)-Methylmalonate semialdehyde <=> Methylmalonate. (S)-Methylmalonate semialdehyde + NAD+ + H2O <=> Methylmalonate + NADH + H+ (R03869, EC 1.2.1.3). Catalysed by aldehyde dehydrogenase (NAD+): 138816180; aldehyde dehydrogenase family 9 member A1: Aldh9a1.
  (S)-Methylmalonate semialdehyde <=> Methylmalonate. Methylmalonate + Hydrogen peroxide <=> (S)-Methylmalonate semialdehyde + Oxygen + H2O (R03871, EC 1.2.3.1). Catalysed by aldehyde oxidase: 138809252.
  (S)-Methylmalonate semialdehyde <=> L-3-Aminoisobutanoate. L-3-Aminoisobutanoate + 2-Oxoglutarate <=> (S)-Methylmalonate semialdehyde + L-Glutamate (R04188, EC 2.6.1.22). Catalysed by 4-aminobutyrate aminotransferase / (S)-3-amino-2-methylpropionate transaminase: Abat.
  2-Methylpropanoyl-CoA <=> [Dihydrolipoyllysine-residue (2-methylpropanoyl)transferase] S-(2-methylpropanoyl)dihydrolipoyllysine. 2-Methylpropanoyl-CoA + Enzyme N6-(dihydrolipoyl)lysine <=> CoA + [Dihydrolipoyllysine-residue (2-methylpropanoyl)transferase] S-(2-methylpropanoyl)dihydrolipoyllysine (R02662, EC 2.3.1.168). Catalysed by 2-oxoisovalerate dehydrogenase E2 component (dihydrolipoyl transacylase): 138804447, Dbt.
  (9Z,12Z,15Z)-Octadecatrienoic acid <=> Phosphatidylcholine. Phosphatidylcholine + H2O <=> 1-Acyl-sn-glycero-3-phosphocholine + (9Z,12Z,15Z)-Octadecatrienoic acid (R07859, EC 3.1.1.4). Catalysed by secretory phospholipase A2: Pla2g3 (138808503), 138808523, Pla2g10 (138814462), 138825547, Pla2g12b (138825682), Pla2g12a (138826989), 138829811, Pla2g2f (138838003), Pla2g2d (138838358), Pla2g5 (138838361), Pla2g2e (138838362); cytosolic phospholipase A2: 138812174, 138812559, Pla2g4d (138816133), Pla2g4b (138816149), Pla2g4e (138816244), Pla2g4f (138816246), Pla2g4a (138835735); calcium-independent phospholipase A2: Pla2g6 (138811739).
  Phosphatidylcholine <=> Phosphatidate. Phosphatidylcholine + H2O <=> Phosphatidate + Choline (R01310, EC 3.1.4.4). Catalysed by phospholipase D1/2: Pld1 (138806484), Pld2 (138813290).
  Phosphatidylcholine <=> Phosphatidylserine. Phosphatidylcholine + L-Serine <=> Phosphatidylserine + Choline (R07377). Catalysed by phosphatidylserine synthase 1: Ptdss1 (138805881).
  Phenylpyruvate <=> 2-Hydroxy-3-phenylpropenoate (R01378, EC 5.3.2.1). Catalysed by phenylpyruvate tautomerase: Mif (138808497).
  L-Phenylalanine <=> Phenylpyruvate. L-Phenylalanine + H2O + Oxygen <=> Phenylpyruvate + Ammonia + Hydrogen peroxide (R00689, EC 1.4.3.2). Catalysed by L-amino-acid oxidase: 138823663, 138835849.
  Phenylacetic acid <=> Phenylacetaldehyde. Phenylacetaldehyde + NAD+ + H2O <=> Phenylacetic acid + NADH + H+ (R02536, EC 1.2.1.5). Catalysed by aldehyde dehydrogenase (NAD(P)+): 138818744, Aldh3b1, Aldh3a1.
  Phenylacetic acid <=> Phenylacetaldehyde. Phenylacetaldehyde + NADP+ + H2O <=> Phenylacetic acid + NADPH + H+ (R02537, EC 1.2.1.5). Catalysed by aldehyde dehydrogenase (NAD(P)+): 138818744, Aldh3b1, Aldh3a1.
  3-Fumarylpyruvate <=> Fumarate + Pyruvate. 3-Fumarylpyruvate + H2O <=> Fumarate + Pyruvate (R01085, EC 3.7.1.5). Catalysed by acylpyruvate hydrolase: 138814663.
  Gentisate aldehyde <=> 2,5-Dihydroxybenzoate. 2,5-Dihydroxybenzoate + Hydrogen peroxide <=> Gentisate aldehyde + Oxygen + H2O (R02657, EC 1.2.3.1). Catalysed by aldehyde oxidase: 138809252.
  L-Phenylalanine <=> Phenethylamine. L-Phenylalanine <=> Phenethylamine + CO2 (R00699, EC 4.1.1.28). Catalysed by aromatic-L-amino-acid/L-tryptophan decarboxylase: Ddc.
  L-Phenylalanine <=> L-Tyrosine. Tetrahydrobiopterin + L-Phenylalanine + Oxygen <=> Dihydrobiopterin + L-Tyrosine + H2O (R01795, EC 1.14.16.1). Catalysed by phenylalanine-4-hydroxylase: Pah (138806037).
  L-Tyrosine + 3,4-Dihydroxy-L-phenylalanine <=> Dopaquinone. 3,4-Dihydroxy-L-phenylalanine + L-Tyrosine + Oxygen <=> Dopaquinone + 3,4-Dihydroxy-L-phenylalanine + H2O (R02078, EC 1.14.18.1). Catalysed by tyrosinase: Tyr.
  3-(4-Hydroxyphenyl)pyruvate <=> 2-Hydroxy-3-(4-hydroxyphenyl)propenoate (R03342, EC 5.3.2.1). Catalysed by phenylpyruvate tautomerase: Mif.
  4-Hydroxyphenylacetaldehyde <=> 4-Hydroxyphenylacetate. 4-Hydroxyphenylacetaldehyde + NAD+ + H2O <=> 4-Hydroxyphenylacetate + NADH + H+ (R02695, EC 1.2.1.5). Catalysed by aldehyde dehydrogenase (NAD(P)+): 138818744, Aldh3b1, Aldh3a1.
  4-Hydroxyphenylacetaldehyde <=> 4-Hydroxyphenylacetate. 4-Hydroxyphenylacetaldehyde + NADP+ + H2O <=> 4-Hydroxyphenylacetate + NADPH + H+ (R02697, EC 1.2.1.5). Catalysed by aldehyde dehydrogenase (NAD(P)+): 138818744, Aldh3b1, Aldh3a1.
  Mandelonitrile <=> Prunasin. Prunasin + H2O <=> Mandelonitrile + D-Glucose (R02558, EC 3.2.1.21). Catalysed by beta-glucosidase: 138820687.
  Prunasin <=> Amygdalin. Prunasin + D-Glucose <=> Amygdalin + H2O (R02985, EC 3.2.1.21). Catalysed by beta-glucosidase: 138820687.
  Quercetin <=> Isoquercitrin. Isoquercitrin + H2O <=> Quercetin + beta-D-Glucose (R13065, EC 3.2.1.21). Catalysed by beta-glucosidase: 138820687.
  4-Coumaryl alcohol <=> p-Hydroxyphenyl lignin (R04007, EC 1.11.1.7). Catalysed by peroxiredoxin 6: Prdx6 (138835847).
  Coniferyl alcohol <=> Guaiacyl lignin (R02596, EC 1.11.1.7). Catalysed by peroxiredoxin 6: Prdx6.
  Sinapyl alcohol <=> Syringyl lignin (R03919, EC 1.11.1.7). Catalysed by peroxiredoxin 6: Prdx6.
  cis-Aconitate <=> Itaconate. cis-Aconitate <=> Itaconate + CO2 (R02243, EC 4.1.1.6). Catalysed by aconitate decarboxylase: 138811656, Acod1 (138813517).
  3-Phospho-D-glyceroyl phosphate <=> 2,3-Bisphospho-D-glycerate (R01662, EC 5.4.2.4). Catalysed by bisphosphoglycerate/phosphoglycerate mutase: Bpgm.
  2,3-Bisphospho-D-glycerate <=> 3-Phospho-D-glycerate. 2,3-Bisphospho-D-glycerate + Protein histidine <=> 3-Phospho-D-glycerate + Protein N(tau)-phospho-L-histidine (R01516, EC 5.4.2.11). Catalysed by bisphosphoglycerate/phosphoglycerate mutase: Bpgm.
  2,3-Bisphospho-D-glycerate <=> 2-Phospho-D-glycerate. 2,3-Bisphospho-D-glycerate + H2O <=> 2-Phospho-D-glycerate + Orthophosphate (R09532, EC 3.1.3.80). Catalysed by multiple inositol-polyphosphate phosphatase / 2,3-bisphosphoglycerate 3-phosphatase: Minpp1 (138826095).
  D-Ribulose 5-phosphate <=> D-Ribulose. ATP + D-Ribulose <=> ADP + D-Ribulose 5-phosphate (R01526, EC 2.7.1.47). Catalysed by D-ribulokinase: Fggy (138803316).
  GTP <=> GMP. GTP + H2O <=> GMP + Diphosphate (R00426, EC 3.6.1.9). Catalysed by ectonucleotide pyrophosphatase/phosphodiesterase family member 1/3: Enpp3, Enpp1.
  GMP <=> GDP. GDP + H2O <=> GMP + Orthophosphate (R00328, EC 3.6.1.5, 3.6.1.6). Catalysed by apyrase: Entpd8, Entpd3, 138826167, 138836122; ectonucleoside triphosphate diphosphohydrolase 5/6: Entpd6 (138816652), Entpd5 (138832363); soluble calcium-activated nucleotidase 1: Cant1 (138807275); ectonucleoside triphosphate diphosphohydrolase 4: Entpd4 (138823371).
  GDP <=> GTP. GTP + H2O <=> GDP + Orthophosphate (R00335, EC 3.6.1.5). Catalysed by apyrase: Entpd8, Entpd3, 138826167, 138836122.
  GDP <=> GTP. GTP + Pyruvate <=> GDP + Phosphoenolpyruvate (R00430, EC 2.7.1.40). Catalysed by pyruvate kinase: Pkm.
  GTP <=> 3',5'-Cyclic GMP. GTP <=> 3',5'-Cyclic GMP + Diphosphate (R00434, EC 4.6.1.1, 4.6.1.2). Catalysed by adenylate cyclase 1: Adcy1 (138822054); adenylate cyclase 2: Adcy2 (138841473); adenylate cyclase 3: Adcy3 (138829092); adenylate cyclase 4: Adcy4 (138829563); adenylate cyclase 5: Adcy5 (138832291); adenylate cyclase 6: Adcy6 (138840188); adenylate cyclase 7: Adcy7 (138820266); adenylate cyclase 8: Adcy8 (138806009); guanylate cyclase soluble subunit alpha: Gucy1a1 (138820974), 138821317, 138838819; guanylate cyclase soluble subunit beta: 138812095, 138818344, Gucy1b1 (138820975); guanylate cyclase 2D/E: Gucy2d (138813133), 138836566; atrial natriuretic peptide receptor 1: 138809120, Npr1 (138821637); guanylate cyclase 2G: 138803852.
  3',5'-Cyclic GMP <=> GMP. 3',5'-Cyclic GMP + H2O <=> GMP (R01234, EC 3.1.4.17, 3.1.4.35). Catalysed by rod cGMP-specific 3',5'-cyclic phosphodiesterase subunit alpha: Pde6a (138837329); cGMP-inhibited 3',5'-cyclic phosphodiesterase B: 138825058, Pde3b (138834090); dual 3',5'-cyclic-AMP and -GMP phosphodiesterase 11: Pde11a (138825591); calcium/calmodulin-dependent 3',5'-cyclic nucleotide phosphodiesterase: Pde1c (138821802), Pde1a (138825238), Pde1b (138841546); rod cGMP-specific 3',5'-cyclic phosphodiesterase subunit beta: Pde6b (138826486); cone cGMP-specific 3',5'-cyclic phosphodiesterase subunit alpha': Pde6c (138826140); retinal rod rhodopsin-sensitive cGMP 3',5'-cyclic phosphodiesterase subunit delta: Pde6d (138822250); retinal rod rhodopsin-sensitive cGMP 3',5'-cyclic phosphodiesterase subunit gamma: Pde6g (138833203); retinal cone rhodopsin-sensitive cGMP 3',5'-cyclic phosphodiesterase subunit gamma: Pde6h (138820136); high affinity cGMP-specific 3',5'-cyclic phosphodiesterase 9: Pde9a (138832565); cGMP-specific 3',5'-cyclic phosphodiesterase: Pde5a (138827017); cGMP-dependent 3',5'-cyclic phosphodiesterase: Pde2a (138836431); cAMP and cAMP-inhibited cGMP 3',5'-cyclic phosphodiesterase 10: Pde10a (138819084).
  Guanine <=> GMP. GMP + Diphosphate <=> Guanine + 5-Phospho-alpha-D-ribose 1-diphosphate (R01229, EC 2.4.2.8). Catalysed by hypoxanthine phosphoribosyltransferase: Hprt1 (138840050).
  Xanthine <=> Xanthosine 5'-phosphate. Xanthosine 5'-phosphate + Diphosphate <=> Xanthine + 5-Phospho-alpha-D-ribose 1-diphosphate (R02142, EC 2.4.2.8). Catalysed by hypoxanthine phosphoribosyltransferase: Hprt1.
  Xanthosine 5'-phosphate <=> Xanthosine. Xanthosine 5'-phosphate + H2O <=> Xanthosine + Orthophosphate (R02719, EC 3.1.3.5). Catalysed by 5'-nucleotidase: Nt5e.
  Xanthosine <=> Xanthine. Xanthosine + Orthophosphate <=> Xanthine + alpha-D-Ribose 1-phosphate (R02297, EC 2.4.2.1). Catalysed by purine-nucleoside phosphorylase: Pnp.
  1,7-Dimethylxanthine <=> 1,7-Dimethyluric acid. 1,7-Dimethylxanthine + Oxygen + H2O <=> 1,7-Dimethyluric acid + Hydrogen peroxide (R07977, EC 1.17.3.2). Catalysed by xanthine dehydrogenase/oxidase: Xdh.
  dGTP <=> dGMP. dGTP + H2O <=> dGMP + Diphosphate (R01855, EC 3.6.1.-). Catalysed by XTP/dITP diphosphohydrolase: Itpa (138816797).
  Deoxyguanosine <=> dGMP. ATP + Deoxyguanosine <=> ADP + dGMP (R01967, EC 2.7.1.113). Catalysed by deoxycitidine/deoxyadenosine/deoxyguanosine kinase: Dck (138820669); deoxyguanosine kinase: Dguok (138804648).
  Deoxyguanosine <=> dGMP. dGMP + H2O <=> Deoxyguanosine + Orthophosphate (R01968, EC 3.1.3.5, 3.1.3.89). Catalysed by 5'-deoxynucleotidase: Hddc2 (138819175); 5'-nucleotidase: Nt5e.
  Deoxyguanosine <=> Guanine. Deoxyguanosine + Orthophosphate <=> Guanine + 2-Deoxy-D-ribose 1-phosphate (R01969, EC 2.4.2.1). Catalysed by purine-nucleoside phosphorylase: Pnp.
  5,10-Methylenetetrahydrofolate <=> 5-Methyltetrahydrofolate. 5-Methyltetrahydrofolate + NADP+ <=> 5,10-Methylenetetrahydrofolate + NADPH + H+ (R01224, EC 1.5.1.53). Catalysed by methylenetetrahydrofolate reductase (NADPH): Mthfr (138838182).
  Folinic acid <=> 5,10-Methenyltetrahydrofolate. ATP + Folinic acid + H+ <=> ADP + Orthophosphate + 5,10-Methenyltetrahydrofolate (R02301, EC 6.3.3.2). Catalysed by 5-formyltetrahydrofolate cyclo-ligase: Mthfs (138841856).
  Tetrahydrofolate <=> 10-Formyltetrahydrofolate. L-Methionyl-tRNA + 10-Formyltetrahydrofolate <=> Tetrahydrofolate + N-Formylmethionyl-tRNA (R03940, EC 2.1.2.9). Catalysed by methionyl-tRNA formyltransferase: Mtfmt (138808908).
  Tetrahydrofolate <=> 5,10-Methenyltetrahydrofolate. 5'-Phosphoribosylglycinamide + 5,10-Methenyltetrahydrofolate + H2O <=> 5'-Phosphoribosyl-N-formylglycinamide + Tetrahydrofolate (R04326, EC 2.1.2.2). Catalysed by phosphoribosylamine--glycine ligase / phosphoribosylglycinamide formyltransferase / phosphoribosylformylglycinamidine cyclo-ligase: Gart.
  L-Methionine <=> 4-Methylthio-2-oxobutanoic acid. L-Methionine + H2O + Oxygen <=> 4-Methylthio-2-oxobutanoic acid + Ammonia + Hydrogen peroxide (R00648, EC 1.4.3.2). Catalysed by L-amino-acid oxidase: 138823663, 138835849.
  Methanethiol <=> Hydrogen sulfide. Methanethiol + Oxygen + H2O <=> Hydrogen sulfide + Formaldehyde + Hydrogen peroxide (R01851, EC 1.8.3.4). Catalysed by methanethiol oxidase: 138827508.
  Thiosulfate <=> Sulfite. Thiosulfate + Cyanide ion <=> Sulfite + Thiocyanate (R01931, EC 2.8.1.1). Catalysed by thiosulfate/3-mercaptopyruvate sulfurtransferase: 138823823.
  ADP <=> AMP. ADP + H2O <=> AMP + Orthophosphate (R00122, EC 3.6.1.5). Catalysed by apyrase: Entpd8, Entpd3, 138826167, 138836122.
  AMP <=> Adenosine. ATP + Adenosine <=> ADP + AMP (R00185, EC 2.7.1.20). Catalysed by adenosine kinase: Adk (138825918).
  Adenosine <=> Adenine. Adenosine + Orthophosphate <=> Adenine + alpha-D-Ribose 1-phosphate (R01561, EC 2.4.2.1). Catalysed by purine-nucleoside phosphorylase: Pnp.
  P1,P4-Bis(5'-adenosyl)tetraphosphate <=> ATP. P1,P4-Bis(5'-adenosyl)tetraphosphate + H2O <=> ATP + AMP (R00184, EC 3.6.1.17). Catalysed by bis(5'-nucleosidyl)-tetraphosphatase: Nudt2 (138818060).
  ATP <=> AMP. ATP + H2O <=> AMP + Diphosphate (R00087, EC 3.6.1.9). Catalysed by ectonucleotide pyrophosphatase/phosphodiesterase family member 1/3: Enpp3, Enpp1.
  ATP <=> 3',5'-Cyclic AMP. ATP <=> 3',5'-Cyclic AMP + Diphosphate (R00089, EC 4.6.1.1). Catalysed by adenylate cyclase 1: Adcy1; adenylate cyclase 2: Adcy2; adenylate cyclase 3: Adcy3; adenylate cyclase 4: Adcy4; adenylate cyclase 5: Adcy5; adenylate cyclase 6: Adcy6; adenylate cyclase 7: Adcy7; adenylate cyclase 8: Adcy8.
  3',5'-Cyclic AMP <=> AMP. 3',5'-Cyclic AMP + H2O <=> AMP (R00191, EC 3.1.4.17, 3.1.4.53). Catalysed by cAMP-specific phosphodiesterase 4: Pde4a (138813816), Pde4b (138829468), Pde4d (138840807); cGMP-inhibited 3',5'-cyclic phosphodiesterase B: 138825058, Pde3b; dual 3',5'-cyclic-AMP and -GMP phosphodiesterase 11: Pde11a; calcium/calmodulin-dependent 3',5'-cyclic nucleotide phosphodiesterase: Pde1c, Pde1a, Pde1b; cGMP-dependent 3',5'-cyclic phosphodiesterase: Pde2a; high affinity cAMP-specific 3',5'-cyclic phosphodiesterase 7: Pde7a (138805759), Pde7b (138819416); high affinity cAMP-specific and IBMX-insensitive 3',5'-cyclic phosphodiesterase 8: Pde8b (138832943), Pde8a (138842108); cAMP and cAMP-inhibited cGMP 3',5'-cyclic phosphodiesterase 10: Pde10a.
  dATP <=> dADP. dATP + Pyruvate <=> dADP + Phosphoenolpyruvate (R01138, EC 2.7.1.40). Catalysed by pyruvate kinase: Pkm.
  dADP <=> dAMP. ATP + dAMP <=> ADP + dADP (R01547, EC 2.7.4.3). Catalysed by adenylate kinase: 138817708, Ak4; adenylate/nucleoside-diphosphate kinase: Ak9.
  dAMP <=> Deoxyadenosine. dAMP + H2O <=> Deoxyadenosine + Orthophosphate (R02088, EC 3.1.3.5, 3.1.3.89). Catalysed by 5'-deoxynucleotidase: Hddc2; 5'-nucleotidase: Nt5e.
  Deoxyadenosine <=> Deoxyinosine. Deoxyadenosine + H2O <=> Deoxyinosine + Ammonia (R02556, EC 3.5.4.4). Catalysed by adenosine deaminase: Ada.
  Deoxyadenosine <=> Adenine. Deoxyadenosine + Orthophosphate <=> Adenine + 2-Deoxy-D-ribose 1-phosphate (R02557, EC 2.4.2.1). Catalysed by purine-nucleoside phosphorylase: Pnp.
  dAMP <=> Deoxyadenosine. ATP + Deoxyadenosine <=> ADP + dAMP (R02089, EC 2.7.1.76). Catalysed by deoxycitidine/deoxyadenosine/deoxyguanosine kinase: Dck.
  Sulfite <=> Sulfate. Sulfite + Oxygen + H2O <=> Sulfate + Hydrogen peroxide (R00533, EC 1.8.3.1). Catalysed by sulfite oxidase: Suox (138841813).
  Hydrogen sulfide <=> S-Sulfanylglutathione. Hydrogen sulfide + Glutathione + Quinone <=> S-Sulfanylglutathione + Hydroquinone (R11929, EC 1.8.5.8). Catalysed by eukaryotic sulfide quinone oxidoreductase: 138804881, Sqor (138830179).
  S-Sulfanylglutathione <=> Sulfite. S-Sulfanylglutathione + Oxygen + H2O <=> Glutathione + Sulfite (R08678, EC 1.13.11.18). Catalysed by sulfur dioxygenase: 138813644.
  Hypoxanthine <=> Deoxyinosine. Deoxyinosine + Orthophosphate <=> Hypoxanthine + 2-Deoxy-D-ribose 1-phosphate (R02748, EC 2.4.2.1). Catalysed by purine-nucleoside phosphorylase: Pnp.
  IMP <=> Hypoxanthine. IMP + Diphosphate <=> Hypoxanthine + 5-Phospho-alpha-D-ribose 1-diphosphate (R01132, EC 2.4.2.8). Catalysed by hypoxanthine phosphoribosyltransferase: Hprt1.
  IMP <=> GMP. IMP + Ammonia + NADP+ <=> GMP + NADPH + H+ (R01134, EC 1.7.1.7). Catalysed by GMP reductase: Gmpr (138828423), Gmpr2 (138829487).
  3-Methyl-2-oxobutanoic acid <=> [Dihydrolipoyllysine-residue (2-methylpropanoyl)transferase] S-(2-methylpropanoyl)dihydrolipoyllysine. 3-Methyl-2-oxobutanoic acid + Enzyme N6-(lipoyl)lysine <=> [Dihydrolipoyllysine-residue (2-methylpropanoyl)transferase] S-(2-methylpropanoyl)dihydrolipoyllysine + CO2 (R01701, EC 1.2.4.4). Catalysed by 2-oxoisovalerate dehydrogenase E1 component subunit beta: Bckdhb.
  2-Oxobutanoate <=> 2-(alpha-Hydroxypropyl)thiamine diphosphate. 2-Oxobutanoate + Thiamin diphosphate <=> 2-(alpha-Hydroxypropyl)thiamine diphosphate + CO2 (R10996, EC 1.2.4.4). Catalysed by 2-oxoisovalerate dehydrogenase E1 component subunit beta: Bckdhb.
  2-(alpha-Hydroxypropyl)thiamine diphosphate <=> Enzyme N6-(S-propyldihydrolipoyl)lysine. 2-(alpha-Hydroxypropyl)thiamine diphosphate + Enzyme N6-(lipoyl)lysine <=> Enzyme N6-(S-propyldihydrolipoyl)lysine + Thiamin diphosphate (R10997, EC 1.2.4.4). Catalysed by 2-oxoisovalerate dehydrogenase E1 component subunit beta: Bckdhb.
  (S)-3-Methyl-2-oxopentanoic acid <=> [Dihydrolipoyllysine-residue (2-methylpropanoyl)transferase] S-(2-methylbutanoyl)dihydrolipoyllysine. (S)-3-Methyl-2-oxopentanoic acid + Enzyme N6-(lipoyl)lysine <=> [Dihydrolipoyllysine-residue (2-methylpropanoyl)transferase] S-(2-methylbutanoyl)dihydrolipoyllysine + CO2 (R04225, EC 1.2.4.4). Catalysed by 2-oxoisovalerate dehydrogenase E1 component subunit beta: Bckdhb.
